One subsystem of 306537.10 (emmamglass/PATHGENN), a genome-scale metabolic model of Corynebacterium jeikeium K411: 9 reactions and 8 genes.
The model file names no subsystems; reactions are grouped by the subsystem or pathway that their identifiers have in BiGG, VMH, KEGG or MetaCyc, so a group may be only a fragment of its pathway.
Gene identifiers with a prefix, such as cjk:jk1008, appear to be sequence matches in KEGG and can belong to other species.

1. 3,4-Dihydroxy-2-butanone 4-phosphate synthase, EC 4.1.99.12
   D-Ribulose5-phosphate → 3-4-dihydroxy-2-butanone4-phosphate + Formate + H+  (cytosol)
   Genes: cjk:jk1008 or cjk:jk1948

2. 5-amino-6-(D-ribitylamino)uracil butanedionetransferase, EC 2.5.1.78
   4--1-D-Ribitylamino-5-aminouracil + 3-4-dihydroxy-2-butanone4-phosphate → 2 H2O + Phosphate + H+ + 6-7-Dimethyl-8--1-D-ribityllumazine  (cytosol)
   Genes: cjk:jk1007

3. 6,7-Dimethyl-8-(1-D-ribityl)lumazine:6,7-dimethyl-8-(1-D-ribityl), EC 2.5.1.9
   2 6-7-Dimethyl-8--1-D-ribityllumazine + H+ → Riboflavin + 4--1-D-Ribitylamino-5-aminouracil  (cytosol)
   Genes: cjk:jk1009

4. ATP:riboflavin 5'-phosphotransferase, EC 2.7.1.26
   Riboflavin + ATP ⇌ FMN + ADP  (cytosol)
   Genes: cjk:jk1136 or sbr:SY1_23010

5. ATP:FMN adenylyltransferase, EC 2.7.7.2
   ATP + FMN → PPi + FAD  (cytosol)
   Genes: cjk:jk1136 or sbr:SY1_23010

6. GTP 7,8-8,9-dihydrolase (diphosphate-forming), EC 3.5.4.25
   3 H2O + GTP → 2,5-Diamino-6-(5'-phosphoribosylamino)-4-pyrimidineone + PPi + Formate + 3 H+  (cytosol)
   Genes: cjk:jk1008

7. 2,5-Diamino-6-hydroxy-4-(5-phosphoribosylamino)-pyrimidine 2-aminohydrolase, EC 3.5.4.26
   H2O + H+ + 2,5-Diamino-6-(5'-phosphoribosylamino)-4-pyrimidineone → 5-Amino-6--5-phosphoribosylaminouracil + NH3  (cytosol)
   Genes: cjk:jk1010

8. 5-Amino-6-(5-Phosphoribitylamino)Uracil:Nadp+ 1'-Oxidoreductase, EC 1.1.1.193
   NADP + 5-Amino-6--5-phosphoribitylaminouracil ⇌ NADPH + H+ + 5-Amino-6--5-phosphoribosylaminouracil  (cytosol)
   Genes: cjk:jk1010

9. 5-amino-6-(5-phosphoribitylamino)uracil phosphatase, EC 3.1.3.-, 3.1.3.104
   5-Amino-6--5-phosphoribitylaminouracil + H2O → 4--1-D-Ribitylamino-5-aminouracil + Phosphate  (cytosol)
   Genes: tdf:H9L22_12865

Subsystem: Riboflavin metabolism